pentose phosphate pathway (partial) in Nostoc punctiforme
Subsystem of Nostoc-punctiforme (paromita98/RECONSTRUCTION-OF-GENOME-SCALE-METABOLIC-MODEL), a genome-scale metabolic model of Nostoc punctiforme. It holds 11 reactions and 2 genes.

1. D-Ribulose-5-phosphate 3-epimerase (rxn01116_c0), EC 5.1.3.1
   D-Ribulose5-phosphate ⇌ D-Xylulose5-phosphate  (cytosol)
   Genes: NC_010628_1_1895564_1896250
   KEGG R01529; MetaNetX MNXR104083

2. D-Fructose 6-phosphate:D-glyceraldehyde-3-phosphate glycolaldehyde transferase (rxn00785_c0), EC 2.2.1.1
   D-fructose-6-phosphate + Glyceraldehyde3-phosphate ⇌ D-Xylulose5-phosphate + D-Erythrose4-phosphate  (cytosol)
   Genes: NC_010628_1_5666549_5664558
   KEGG R01067; MetaNetX MNXR106812

3. Sedoheptulose-7-phosphate:D-glyceraldehyde-3-phosphate glycolaldehyde transferase (rxn01200_c0), EC 2.2.1.1
   Glyceraldehyde3-phosphate + Sedoheptulose7-phosphate ⇌ ribose-5-phosphate + D-Xylulose5-phosphate  (cytosol)
   Genes: NC_010628_1_5666549_5664558
   MetaNetX MNXR107105

4. sedoheptulose-7-phosphate:D-glyceraldehyde-3-phosphate glycolaldehydetransferase (rxn04443_c0), EC 2.2.1.1
   ribose-5-phosphate + Aminofructose 6-phosphate ⇌ Sedoheptulose7-phosphate + Iminoerythrose 4-phosphate  (cytosol)
   Genes: NC_010628_1_5666549_5664558
   MetaNetX MNXR110376

5. D-Sedoheptulose-7-phosphate:thiamin diphosphate glycolaldehydetransferase (rxn04678_c0), EC 2.2.1.1
   TPP + Sedoheptulose7-phosphate ⇌ ribose-5-phosphate + 2-(1,2-Dihydroxyethyl)-TPP  (cytosol)
   Genes: NC_010628_1_5666549_5664558
   MetaNetX MNXR110600

6. D-xylulose-5-phosphate:thiamin diphosphate glycolaldehydetransferase (rxn04676_c0), EC 2.2.1.1
   TPP + D-Xylulose5-phosphate ⇌ Glyceraldehyde3-phosphate + 2-(1,2-Dihydroxyethyl)-TPP  (cytosol)
   Genes: NC_010628_1_5666549_5664558
   KEGG R06861; MetaNetX MNXR110598

7. Sedoheptulose-7-phosphate:D-glyceraldehyde-3-phosphate glycolaldehyde transferase (rxn15228_c0), EC 2.2.1.1
   Glyceraldehyde3-phosphate + Sedoheptulose7-phosphate ⇌ D-Xylulose5-phosphate + alpha-D-Ribose 5-phosphate  (cytosol)
   Genes: NC_010628_1_5666549_5664558

8. beta-D-Fructose 6-phosphate:D-glyceraldehyde-3-phosphate glycolaldehyde transferase (rxn15271_c0), EC 2.2.1.1
   Glyceraldehyde3-phosphate + 6-O-phosphonato-beta-D-fructofuranose ⇌ D-Xylulose5-phosphate + D-Erythrose4-phosphate  (cytosol)
   Genes: NC_010628_1_5666549_5664558

9. sedoheptulose-7-phosphate:D-glyceraldehyde-3-phosphate glycolaldehydetransferase (rxn15630_c0), EC 2.2.1.1
   Aminofructose 6-phosphate + alpha-D-Ribose 5-phosphate ⇌ Sedoheptulose7-phosphate + Iminoerythrose 4-phosphate  (cytosol)
   Genes: NC_010628_1_5666549_5664558

10. D-Sedoheptulose-7-phosphate:thiamin diphosphate glycolaldehydetransferase (rxn15640_c0), EC 2.2.1.1
   TPP + Sedoheptulose7-phosphate ⇌ 2-(1,2-Dihydroxyethyl)-TPP + alpha-D-Ribose 5-phosphate  (cytosol)
   Genes: NC_010628_1_5666549_5664558

11. Ribulose Phosphate 3 Epimerase (rxn33862_c0), EC 5.1.3.1
   L-ribulose-5-phosphate ⇌ L-Xylulose 5-phosphate  (cytosol)
   Genes: NC_010628_1_1895564_1896250

Genes: NC_010628_1_5666549_5664558, NC_010628_1_1895564_1896250